AOryzifermentans (Anna-cell/mimeco): arsenic detoxification (mammals)
Organism: an organism or community that the file does not name
11 reactions and 1 gene.

- Phosphate + Adenosine <-> Adenine + Ribose 1-phosphate in the cytosol. Adenosine:phosphate alpha-D-ribosyltransferase (EC 2.4.2.1), encoded by WP_063353770.1. KEGG R01561; MetaNetX MNXR103343.
- Phosphate + Deoxyadenosine <-> Adenine + deoxyribose-1-phosphate in the cytosol. Deoxyadenosine:orthophosphate ribosyltransferase (EC 2.4.2.1), encoded by WP_063353770.1. KEGG R02557; MetaNetX MNXR103344.
- Phosphate + Deoxyguanosine <-> Guanine + deoxyribose-1-phosphate in the cytosol. Deoxyguanosine:orthophosphate ribosyltransferase (EC 2.4.2.1), encoded by WP_063353770.1. KEGG R01969; MetaNetX MNXR103346.
- Phosphate + Guanosine <-> Ribose 1-phosphate + Guanine in the cytosol. guanosine:phosphate alpha-D-ribosyltransferase (EC 2.4.2.1), encoded by WP_063353770.1. KEGG R02147; MetaNetX MNXR103345.
- Phosphate + Inosine <-> Ribose 1-phosphate + HYXN in the cytosol. inosine:phosphate alpha-D-ribosyltransferase (EC 2.4.2.1), encoded by WP_063353770.1. KEGG R01863; MetaNetX MNXR103347.
- Phosphate + Deoxyinosine <-> HYXN + deoxyribose-1-phosphate in the cytosol. Deoxyinosine:orthophosphate ribosyltransferase (EC 2.4.2.1), encoded by WP_063353770.1. KEGG R02748; MetaNetX MNXR103348.
- Phosphate + Deoxyuridine <-> Uracil + deoxyribose-1-phosphate in the cytosol. deoxyuridine:orthophosphate 2-deoxy-D-ribosyltransferase (EC 2.4.2.1), encoded by WP_063353770.1. KEGG R02484; MetaNetX MNXR97818.
- Phosphate + Nebularine <-> Ribose 1-phosphate + Purine in the cytosol. purine-nucleoside:phosphate ribosyltransferase (EC 2.4.2.1), encoded by WP_063353770.1. KEGG R08368; MetaNetX MNXR103350.
- Phosphate + N-Ribosylnicotinamide -> H+ + Ribose 1-phosphate + Nicotinamide in the cytosol. N-Ribosylnicotinamide:orthophosphate ribosyltransferase (EC 2.4.2.1), encoded by WP_063353770.1. KEGG R02294; MetaNetX MNXR103048.
- Phosphate + Nicotinate D-ribonucleoside -> H+ + Ribose 1-phosphate + Niacin in the cytosol. Nicotinate D-ribonucleoside:orthophosphate ribosyltransferase (EC 2.4.2.1), encoded by WP_063353770.1. KEGG R02295; MetaNetX MNXR102011.
- Phosphate + Xanthosine -> Ribose 1-phosphate + XAN in the cytosol. Xanthosine:orthophosphate ribosyltransferase (EC 2.4.2.1), encoded by WP_063353770.1. KEGG R02297; MetaNetX MNXR103349.